2-methylcitrate cycle I in Pseudomonas putida KT2440
Subsystem of Generated from BioCyc Pathway/Genome Database (SystemsBioinformatics/pub-data), a genome-scale metabolic model of Pseudomonas putida KT2440. It holds 5 reactions and 5 genes.

1. Propanoate:CoA ligase (AMP-forming), EC 6.2.1.17
   propanoate + ATP + CoA -> propanoyl-CoA + AMP + diphosphate  (CCO-CYTOSOL)
   Genes: PP_2351
   Note: BIOCYC: PROPIONATE--COA-LIGASE-RXN

2. 2-METHYLCITRATE-SYNTHASE-RXN, EC 2.3.3.5
   propanoyl-CoA + oxaloacetate + H2O -> (2S,3S)-2-methylcitrate + CoA + H+  (CCO-CYTOSOL)
   Genes: PP_2335
   Note: BIOCYC: 2-METHYLCITRATE-SYNTHASE-RXN

3. 2-METHYLCITRATE-DEHYDRATASE-RXN, EC 4.2.1.79
   (2S,3S)-2-methylcitrate -> cis-2-methylaconitate + H2O  (CCO-CYTOSOL)
   Genes: PP_2338
   Note: BIOCYC: 2-METHYLCITRATE-DEHYDRATASE-RXN

4. 4.2.1.99-RXN
   cis-2-methylaconitate + H2O -> (2R,3S)-2-methylisocitrate  (CCO-CYTOSOL)
   Genes: PP_2339
   Note: BIOCYC: 4.2.1.99-RXN

5. (2S,3R)-3-Hydroxybutane-1,2,3-tricarboxylate pyruvate-lyase, EC 4.1.3.30
   (2R,3S)-2-methylisocitrate -> pyruvate + succinate  (CCO-CYTOSOL)
   Genes: PP_2334
   Note: BIOCYC: METHYLISOCITRATE-LYASE-RXN

Genes: PP_2351, PP_2339, PP_2338, PP_2335, PP_2334